Organism: Homo sapiens
Category: Metabolite Pathway / Metabolic

## Description
A triglyceride (TG, triacylglycerol, TAG, or triacylglyceride) is an ester derived from glycerol and three fatty acids. Triglycerides are the main constituents of body fat in humans and other animals, as well as vegetable fat. They are also present in the blood to enable the bidirectional transference of adipose fat and blood glucose from the liver, and are a major component of human skin oils. (Wikipedia) De novo biosynthesis of triglycerides is also known as the phosphatidic acid pathway, and it is mainly associated with the liver and adipose tissue. All membrane-localized enzymes are coloured dark green in the image. First, dihydroxyacetone phosphate (or glycerone phosphate) from glycolysis is used by the cytosolic enzyme glycerol-3-phosphate dehydrogenase [NAD(+)] to synthesize sn-glycerol 3-phosphate. Second, the mitochondrial outer membrane enzyme glycerol-3-phosphate acyltransferase esterifies an acyl-group to the sn-1 position of sn-glycerol 3-phosphate to form 1-acyl-sn-glycerol 3-phosphate (lysophosphatidic acid or LPA). The next three steps are localized to the endoplasmic reticulum membrane. The enzyme 1-acyl-sn-glycerol-3-phosphate acyltransferase converts LPA into phosphatidic acid (1,2-diacyl-sn-glycerol 3-phosphate) by esterifying an acyl-group to the sn-2 position of the glycerol backbone. Next, magnesium-dependent phosphatidate phosphatase catalyzes the conversion of phosphatidic acid into diacylglycerol. Last, the enzyme diacylglycerol O-acyltransferase synthesizes triacylglycerol from diacylglycerol and a fatty acyl-CoA.

## Proteins
Glycerol-3-phosphate acyltransferase 1, mitochondrial (GPAM, Q9HCL2); Glycerol-3-phosphate dehydrogenase [NAD(+)], cytoplasmic (GPD1, P21695); 1-acyl-sn-glycerol-3-phosphate acyltransferase alpha (AGPAT1, Q99943); Diacylglycerol O-acyltransferase 1 (DGAT1, O75907); Phosphatidate phosphatase LPIN1 (LPIN1, Q14693)

## Metabolites
Coenzyme A; DG(20:0/16:0/0:0); Dihydroxyacetone phosphate; Eicosanoyl-CoA; Glycerol 3-phosphate; Hydrogen Ion; Isohexadecanoyl-CoA; LPA(20:0/0:0); NAD; NADH; PA(20:0/16:0); Palmityl-CoA; Phosphate; TG(20:0/16:0/i-16:0); Water

## Reactions
1. NADH + Dihydroxyacetone phosphate + Hydrogen Ion => NAD + Glycerol 3-phosphate; catalysed by Glycerol-3-phosphate dehydrogenase [NAD(+)], cytoplasmic (GPD1)
2. Eicosanoyl-CoA + Glycerol 3-phosphate => Coenzyme A + LPA(20:0/0:0); catalysed by Glycerol-3-phosphate acyltransferase 1, mitochondrial (GPAM)
3. LPA(20:0/0:0) + Palmityl-CoA => Coenzyme A + PA(20:0/16:0); catalysed by 1-acyl-sn-glycerol-3-phosphate acyltransferase alpha (AGPAT1)
4. Water + PA(20:0/16:0) => DG(20:0/16:0/0:0) + Phosphate; catalysed by Phosphatidate phosphatase LPIN1 (LPIN1)
5. DG(20:0/16:0/0:0) + Isohexadecanoyl-CoA => Coenzyme A + TG(20:0/16:0/i-16:0); catalysed by Diacylglycerol O-acyltransferase 1 (DGAT1)

## Linked pathways
Glycolysis via Dihydroxyacetone phosphate

## References
PMID 18238778, PMID 21873652, PMID 16214399, PMID 8944226, PMID 24549054, PMID 7772607, PMID 14702039, PMID 17974005

Pathway: De Novo Triacylglycerol Biosynthesis TG(20:0/16:0/i-16:0) (SMP0033702, PW034604)